Cardiolipin Biosynthesis CL(18:0/20:3(11Z,14Z,17Z)/18:4(6Z,9Z,12Z,15Z)/18:1(9Z)) (SMP0331818)

Organism: Mus musculus
Category: Metabolite Pathway / Metabolic

Description
Cardiolipin (CL) is an important component of the inner mitochondrial membrane where it constitutes about 20% of the total lipid composition. It is essential for the optimal function of numerous enzymes that are involved in mitochondrial energy metabolism (Wikipedia). Cardiolipin biosynthesis occurs mainly in the mitochondria, but there also exists an alternative synthesis route for CDP-diacylglycerol that takes place in the endoplasmic reticulum. This second route may supplement this pathway. All membrane-localized enzymes are coloured dark green in the image. First, dihydroxyacetone phosphate (or glycerone phosphate) from glycolysis is used by the cytosolic enzyme glycerol-3-phosphate dehydrogenase [NAD(+)] to synthesize sn-glycerol 3-phosphate. Second, the mitochondrial outer membrane enzyme glycerol-3-phosphate acyltransferase esterifies an acyl-group to the sn-1 position of sn-glycerol 3-phosphate to form 1-acyl-sn-glycerol 3-phosphate (lysophosphatidic acid or LPA). Third, the enzyme 1-acyl-sn-glycerol-3-phosphate acyltransferase converts LPA into phosphatidic acid (PA or 1,2-diacyl-sn-glycerol 3-phosphate) by esterifying an acyl-group to the sn-2 position of the glycerol backbone. PA is then transferred to the inner mitochondrial membrane to continue cardiolipin synthesis. Fourth, magnesium-dependent phosphatidate cytidylyltransferase catalyzes the conversion of PA into CDP-diacylglycerol. Fifth, CDP-diacylglycerol--glycerol-3-phosphate 3-phosphatidyltransferase synthesizes phosphatidylglycerophosphate (PGP). Sixth, phosphatidylglycerophosphatase and protein-tyrosine phosphatase dephosphorylates PGP to form phosphatidylglycerol (PG). Last, cardiolipin synthase catalyzes the synthesis of cardiolipin by transferring a phosphatidyl group from a second CDP-diacylglycerol to PG. It requires a divalent metal cation cofactor.

Proteins
Glycerol-3-phosphate dehydrogenase [NAD(+)], cytoplasmic (Gpd1, P13707); Glycerol-3-phosphate dehydrogenase [NAD(+)], cytoplasmic (Gpd1, Q5DTS5); 1-Acyl-sn-glycerol-3-phosphate acyltransferase epsilon (Agpat5, Q9D1E8); 1-acyl-sn-glycerol-3-phosphate acyltransferase epsilon (Agpat5, Q8CGN6); Phosphatidate cytidylyltransferase 2 (Cds2, Q99L43); Phosphatidate cytidylyltransferase 2 (Cds2, Q6NSU1); CDP-diacylglycerol--glycerol-3-phosphate 3-phosphatidyltransferase, mitochondrial (Pgs1, Q8BHF7); CDP-diacylglycerol--glycerol-3-phosphate 3-phosphatidyltransferase, mitochondrial (Pgs1, Q8R4R7); Phosphatidylglycerophosphatase and protein-tyrosine phosphatase 1 (Ptpmt1, Q66GT5); Phosphatidylglycerophosphatase and protein-tyrosine phosphatase 1 (Ptpmt1, Q9D622); Glycerol-3-phosphate acyltransferase; Cardiolipin synthase

Genes in the diagram
Gpam, Crls1

Metabolites
Coenzyme A; Cytidine monophosphate; Cytidine triphosphate; Dihydroxyacetone phosphate; Eicosatrienoyl-CoA; Glycerol 3-phosphate; Heptadecanoyl-CoA; Hydrogen Ion; LysoPA(18:0/0:0); NAD; NADH; PG(16:0/16:0); Phosphate; Pyrophosphate; Water

Reactions among these elements
1. Dihydroxyacetone phosphate + NADH => Glycerol 3-phosphate + NAD; catalyst: Glycerol-3-phosphate dehydrogenase [NAD(+)], cytoplasmic (Gpd1)

References
PMID 3027100, PMID 3755721, PMID 3015943, PMID 1721057, PMID 16682971, PMID 16141072